One subsystem of SRR9206189.asm1 (Gibbons-Lab/2021_microbiome_course_data), a genome-scale metabolic model of an organism or community that the file does not name: 11 reactions and 8 genes.
The model file names no subsystems; reactions are grouped by the subsystem or pathway that their identifiers have in BiGG, VMH, KEGG or MetaCyc, so a group may be only a fragment of its pathway.

- Aminoacetaldehyde C2H5NO + H2O + Nicotinamide adenine dinucleotide -> Glycine + 2 H+ + Nicotinamide adenine dinucleotide - reduced in the cytosol. Aldehyde dehydrogenase  aminoacetaldehyde  NAD, no gene assigned. MetaNetX MNXR95752.
- L-Arabinose + H+ + Nicotinamide adenine dinucleotide phosphate - reduced <-> L Arabinitol + Nicotinamide adenine dinucleotide phosphate in the cytosol. Arabinose reductase (EC 1.1.1.2, 1.1.1.21), encoded by k141_42_128. MetaNetX MNXR95911.
- D Galactarate -> 5 Dehydro 4 deoxy D glucarate + H2O in the cytosol. Galactarate dehydratase (EC 4.2.1.42), encoded by k141_15_50. Rhea 16005, 16006; KEGG R05608; MetaNetX MNXR99955.
- 5 Dehydro 4 deoxy D glucarate -> 2 Hydroxy 3 oxopropanoate + Pyruvate in the cytosol. 5 dehydro 4 deoxyglucarate aldolase (EC 4.1.2.20), no gene assigned. Rhea 27726, 27727; KEGG R02754; MetaNetX MNXR100219.
- (R)-Glycerate + Nicotinamide adenine dinucleotide <-> 2 Hydroxy 3 oxopropanoate + H+ + Nicotinamide adenine dinucleotide - reduced in the cytosol. 2 hydroxy 3 oxopropionate reductase  NAD (EC 1.1.1.60), no gene assigned. Rhea 18845, 18846; KEGG R01745; MetaNetX MNXR100682.
- 2 Glyoxylate + H+ -> 2 Hydroxy 3 oxopropanoate + CO2 in the cytosol. Glyoxalate carboligase (EC 4.1.1.47), encoded by k141_24_42. Rhea 10136, 10137; KEGG R00013; MetaNetX MNXR100303.
- ATP + D Gluconate <-> 6-Phospho-D-gluconate + ADP + H+ in the cytosol. Gluconokinase (EC 2.7.1.12), encoded by k141_66_26. Rhea 19433, 19434; KEGG R01737; MetaNetX MNXR100390.
- 2-Inosose + ATP -> ADP + Dihydroxyacetone phosphate + 2 H+ + Malonate semialdehyde in the cytosol. Inositol catabolic reactions  lumped, encoded by k141_123_32 and k141_24_42. MetaNetX MNXR100843.
- Alpha L Arabinan + 3 H2O -> 3 L-Arabinose in the extracellular space. Alpha N arabinofuranosidase, encoded by k141_32_65. MetaNetX MNXR100955.
- Beta D glucose 6 phosphate <-> Beta D Glucose 1 phosphate in the cytosol. B phosphoglucomutase (EC 5.4.2.6), encoded by k141_99_292. Rhea 20113, 20114; KEGG R02728; MetaNetX MNXR102549.
- Flavin adenine dinucleotide reduced [cytosol] + 2 H+ [extracellular space] + Menaquinone 7 [cytosol] -> Flavin adenine dinucleotide oxidized [cytosol] + 2 H+ [cytosol] + Menaquinol 7 [cytosol]. Succinate dehydrogenase, encoded by k141_30_95. MetaNetX MNXR104631.

Genes: k141_42_128, k141_15_50, k141_24_42, k141_66_26, k141_123_32, k141_32_65, k141_99_292, k141_30_95

Subsystem: Carbohydrates and related molecules